1009464.3 (emmamglass/Gardnerella_Pangenome): Nitrogen metabolism
Organism: Gardnerella vaginalis HMP9231
3 reactions and 5 genes.
The model file names no subsystems; reactions are grouped by the subsystem or pathway that their identifiers have in BiGG, VMH, KEGG or MetaCyc, so a group may be only a fragment of its pathway.
The model names genes by KEGG entries, such as gvh:HMPREF9231_0807. These are probably homologs, not this organism's own genes.

reaction | equation | compartment | EC | gene rule | PMID
ATP:carbamate phosphotransferase | Carbamate + ATP ⇌ ADP + Carbamoylphosphate | cytosol | 2.7.2.2 | gvh:HMPREF9231_0807 or gvh:HMPREF9231_0806 or haxi:HAALTHF_04080n | -
reduced ferredoxin:dinitrogen oxidoreductase (ATP-hydrolysing) | N2 + 8 Reducedferredoxin + 16 H2O + 16 ATP ⇌ 8 Oxidizedferredoxin + H2 + 16 ADP + 16 Phosphate + 2 NH3 + 6 H+ | cytosol | 1.18.6.1 | cyp:PCC8801_1785 | -
ammonium-hydroxide:NADP+ oxidoreductase | Nitrite + 3 NADH + 4 H+ → NH4OH + H2O + 3 NAD | cytosol | 1.7.1.4 | mah:MEALZ_2286 | -

Genes: gvh:HMPREF9231_0807, gvh:HMPREF9231_0806, haxi:HAALTHF_04080n, cyp:PCC8801_1785, mah:MEALZ_2286